One subsystem of AGORA2 Streptococcus mutans TCI 294, a genome-scale metabolic model of Streptococcus mutans TCI 294, version 2.01: 4 reactions and 3 genes.

1. Dimethylallyltranstransferase, EC 2.5.1.1
   Dimethylallyl diphosphate + Isopentenyl diphosphate → Geranyl diphosphate + Diphosphate  (cytosol)
   Genes: unknown genes and KCE_RS0102620

2. Geranyltranstransferase, EC 2.5.1.10
   Geranyl diphosphate + Isopentenyl diphosphate → Farnesyl diphosphate + Diphosphate  (cytosol)
   Genes: (KCE_RS0102620 and unknown genes or KCE_RS0102620

3. Farnesyltranstransferase (Trans, Trans, Cis-Geranylgeranyl Diphosphate-Generating), EC 2.5.1.-
   Farnesyl diphosphate + Isopentenyl diphosphate → Diphosphate + trans,trans,cis-Geranylgeranyl diphosphate  (cytosol)
   Genes: KCE_RS0108020

4. Squalene epoxidase (nad[c])
   H+ + NADH + O2 + squalene → (S)-2,3-epoxysqualene + H2O + NAD+  (cytosol)
   Genes: WP_002265388.1

Genes: KCE_RS0102620, KCE_RS0108020, WP_002265388.1

Subsystem: Cholesterol metabolism